One subsystem of AGORA 1.03 Gordonibacter pamelaeae 7-10-1-bT, DSM 19378, a genome-scale metabolic model of Gordonibacter pamelaeae 7-10-1-bT, DSM 19378: 6 reactions and 6 genes.

- 5-amino-1-(5-phospho-D-ribosyl)imidazole + H2O -> 4-Amino-5-hydroxymethyl-2-methylpyrimidine + glycolaldehyde + 0.5 O2 + phosphate in the cytosol. 4-amino-5-hydroxymethyl-2-methylpyrimidine synthetase, encoded by 657308.3.peg.1585.
- 4-Amino-5-hydroxymethyl-2-methylpyrimidine + ATP -> 4-Amino-2-methyl-5-phosphomethylpyrimidine + ADP + H+ in the cytosol. hydroxymethylpyrimidine kinase (ATP) (EC 2.7.1.49), encoded by 657308.3.peg.1583.
- 4-Amino-2-methyl-5-phosphomethylpyrimidine + ATP -> 2-Methyl-4-amino-5-hydroxymethylpyrimidine diphosphate + ADP in the cytosol. phosphomethylpyrimidine kinase (EC 2.7.4.7), encoded by 657308.3.peg.1583.
- 4-Methyl-5-(2-hydroxyethyl)-thiazole + ATP -> 4-Methyl-5-(2-phosphoethyl)-thiazole + ADP + H+ in the cytosol. hydroxyethylthiazole kinase (EC 2.7.1.50), encoded by 657308.3.peg.1584.
- ATP + L-cysteine + 1-deoxy-D-xylulose 5-phosphate + L-tyrosine -> 4-Hydroxy-benzyl alcohol + 4-Methyl-5-(2-phosphoethyl)-thiazole + L-alanine + AMP + CO2 + H2O + H+ + Diphosphate in the cytosol. thiazole phosphate synthesis, encoded by 657308.3.peg.1912 or 657308.3.peg.203.
- ATP + Thiamin -> AMP + H+ + Thiamine diphosphate in the cytosol. Thiamin Pyrophosphokinase (Ec 2.7.6.2), encoded by 657308.3.peg.1587.

Subsystem: Thiamine metabolism